One subsystem of Mergem of  translated to metanetx (mergem v1.1.0) (natJimenez/eukaryo_methods), a genome-scale metabolic model of an organism or community that the file does not name: 3 reactions and 6 genes.

reaction | equation | compartment | EC | gene rule | PMID
glycine decarboxylase | a [glycine-cleavage complex H protein] N6-lipoyl-L-lysine + glycine + H+ <=> a [glycine-cleavage complex H protein] N6-aminomethyldihydrolipoyl-L-lysine + CO2 | cytosol | - | gp_EGV__NINE____SEVEN____THREE____TWO____THREE______FOUR____SIX______ONE__ | -
aminomethyltransferase | a tetrahydrofolate + a [glycine-cleavage complex H protein] N6-aminomethyldihydrolipoyl-L-lysine <=> a [glycine-cleavage complex H protein] N6-dihydrolipoyl-L-lysine + a 5,10-methylenetetrahydrofolate + ammonium | cytosol | - | gp_EGV__NINE____FOUR____ZERO____THREE____ONE______FOUR____SIX______ONE__ or gp_EGW__ZERO____EIGHT____NINE____THREE____EIGHT______FOUR____SIX______ONE__ or gp_EGV__NINE____THREE____FIVE____SIX____EIGHT______FOUR____SIX______ONE__ | -
H-Gcv-protein-(dihydrolipoyl)lysine:NAD+ oxidoreductase | a [glycine-cleavage complex H protein] N6-dihydrolipoyl-L-lysine + NAD+ <=> a [glycine-cleavage complex H protein] N6-lipoyl-L-lysine + NADH + H+ | cytosol | - | gp_EGV__NINE____THREE____ONE____TWO____ZERO______FOUR____SIX______ONE__ or gp_EGV__NINE____SIX____FOUR____TWO____THREE______FOUR____SIX______ONE__ | -

Subsystem: glycine cleavage